Pathway: Biosynthesis of secondary metabolites - Methylobacterium currus (part 1 of 3)
KEGG pathway mee01110
Organism: Methylobacterium currus (Prokaryotes > Bacteria > Alphaproteobacteria > Methylobacterium)
The steps and any description are KEGG's general ones. This genome's genes are matched to them by orthology.
Class: Pathway map

Valine/isoleucine biosynthesis, pyruvate => valine / 2-oxobutanoate => isoleucine (module M00019, complete in this genome)
Step 1: Pyruvate <=> (S)-2-Acetolactate. (S)-2-Acetolactate + CO2 <=> 2 Pyruvate (R00226, EC 2.2.1.6). Catalysed by acetolactate synthase I/II/III large subunit: DA075_01930, DA075_14140, DA075_20150, DA075_25845, DA075_34060; acetolactate synthase I/III small subunit: DA075_14145.
Step 2: (S)-2-Acetolactate <=> 3-Hydroxy-3-methyl-2-oxobutanoic acid (R05071, EC 1.1.1.86). Catalysed by ketol-acid reductoisomerase: DA075_32220.
Step 3: 3-Hydroxy-3-methyl-2-oxobutanoic acid <=> (R)-2,3-Dihydroxy-3-methylbutanoate. (R)-2,3-Dihydroxy-3-methylbutanoate + NADP+ <=> 3-Hydroxy-3-methyl-2-oxobutanoic acid + NADPH + H+ (R04440, EC 1.1.1.86). Catalysed by ketol-acid reductoisomerase: DA075_32220.
Alternative to steps 2-3: (S)-2-Acetolactate => (R)-2,3-Dihydroxy-3-methylbutanoate. (R)-2,3-Dihydroxy-3-methylbutanoate + NADP+ <=> (S)-2-Acetolactate + NADPH + H+ (R04439, EC 1.1.1.86). Catalysed by ketol-acid reductoisomerase: DA075_32220.
Step 4: (R)-2,3-Dihydroxy-3-methylbutanoate <=> 3-Methyl-2-oxobutanoic acid. (R)-2,3-Dihydroxy-3-methylbutanoate <=> 3-Methyl-2-oxobutanoic acid + H2O (R04441, EC 4.2.1.9). Catalysed by dihydroxy-acid dehydratase: DA075_02615, ilvD (DA075_16625), ilvD (DA075_28690).
Step 5: 3-Methyl-2-oxobutanoic acid <=> L-Valine. L-Valine + 2-Oxoglutarate <=> 3-Methyl-2-oxobutanoic acid + L-Glutamate (R01214, EC 2.6.1.42). Catalysed by branched-chain amino acid aminotransferase: DA075_14770, DA075_15565, DA075_22240, DA075_24980.
Step 6: New starting compound: 2-Oxobutanoate <=> (S)-2-Aceto-2-hydroxybutanoate. Pyruvate + 2-Oxobutanoate <=> (S)-2-Aceto-2-hydroxybutanoate + CO2 (R08648, EC 2.2.1.6). Catalysed by acetolactate synthase I/II/III large subunit: DA075_01930, DA075_14140, DA075_20150, DA075_25845, DA075_34060; acetolactate synthase I/III small subunit: DA075_14145.
Step 7: (S)-2-Aceto-2-hydroxybutanoate <=> (R)-3-Hydroxy-3-methyl-2-oxopentanoate (R05069, EC 1.1.1.86). Catalysed by ketol-acid reductoisomerase: DA075_32220.
Step 8: (R)-3-Hydroxy-3-methyl-2-oxopentanoate <=> (R)-2,3-Dihydroxy-3-methylpentanoate. (R)-2,3-Dihydroxy-3-methylpentanoate + NADP+ <=> (R)-3-Hydroxy-3-methyl-2-oxopentanoate + NADPH + H+ (R05068, EC 1.1.1.86). Catalysed by ketol-acid reductoisomerase: DA075_32220.
Step 9: (R)-2,3-Dihydroxy-3-methylpentanoate <=> (S)-3-Methyl-2-oxopentanoic acid. (R)-2,3-Dihydroxy-3-methylpentanoate <=> (S)-3-Methyl-2-oxopentanoic acid + H2O (R05070, EC 4.2.1.9). Catalysed by dihydroxy-acid dehydratase: DA075_02615, ilvD.
Step 10: (S)-3-Methyl-2-oxopentanoic acid <=> L-Isoleucine. L-Isoleucine + 2-Oxoglutarate <=> (S)-3-Methyl-2-oxopentanoic acid + L-Glutamate (R02199, EC 2.6.1.42). Catalysed by branched-chain amino acid aminotransferase: DA075_14770, DA075_15565, DA075_22240, DA075_24980.

Histidine biosynthesis, PRPP => histidine (module M00026, complete in this genome)
Step 1: 5-Phospho-alpha-D-ribose 1-diphosphate <=> 1-(5-Phospho-D-ribosyl)-ATP. 1-(5-Phospho-D-ribosyl)-ATP + Diphosphate <=> ATP + 5-Phospho-alpha-D-ribose 1-diphosphate (R01071, EC 2.4.2.17). Catalysed by ATP phosphoribosyltransferase: DA075_16380; ATP phosphoribosyltransferase regulatory subunit: DA075_16385.
Step 2: 1-(5-Phospho-D-ribosyl)-ATP <=> Phosphoribosyl-AMP. 1-(5-Phospho-D-ribosyl)-ATP + H2O <=> Phosphoribosyl-AMP + Diphosphate (R04035, EC 3.6.1.31). Catalysed by phosphoribosyl-ATP pyrophosphohydrolase: DA075_15145.
Step 3: Phosphoribosyl-AMP <=> 5-(5-Phospho-D-ribosylaminoformimino)-1-(5-phosphoribosyl)-imidazole-4-carboxamide. Phosphoribosyl-AMP + H2O <=> 5-(5-Phospho-D-ribosylaminoformimino)-1-(5-phosphoribosyl)-imidazole-4-carboxamide (R04037, EC 3.5.4.19). Catalysed by phosphoribosyl-AMP cyclohydrolase: DA075_32705, DA075_35100, DA075_35130.
Step 4: 5-(5-Phospho-D-ribosylaminoformimino)-1-(5-phosphoribosyl)-imidazole-4-carboxamide <=> N-(5'-Phospho-D-1'-ribulosylformimino)-5-amino-1-(5''-phospho-D-ribosyl)-4-imidazolecarboxamide (R04640, EC 5.3.1.16). Catalysed by phosphoribosylformimino-5-aminoimidazole carboxamide ribotide isomerase: DA075_05750, DA075_15155.
Step 5: N-(5'-Phospho-D-1'-ribulosylformimino)-5-amino-1-(5''-phospho-D-ribosyl)-4-imidazolecarboxamide <=> D-erythro-1-(Imidazol-4-yl)glycerol 3-phosphate. N-(5'-Phospho-D-1'-ribulosylformimino)-5-amino-1-(5''-phospho-D-ribosyl)-4-imidazolecarboxamide + L-Glutamine <=> D-erythro-1-(Imidazol-4-yl)glycerol 3-phosphate + 1-(5'-Phosphoribosyl)-5-amino-4-imidazolecarboxamide + L-Glutamate (R04558, EC 4.3.2.10). Catalysed by imidazole glycerol-phosphate synthase subunit HisF: DA075_15150; imidazole glycerol-phosphate synthase subunit HisH: DA075_15160.
Step 6: D-erythro-1-(Imidazol-4-yl)glycerol 3-phosphate <=> 3-(Imidazol-4-yl)-2-oxopropyl phosphate. D-erythro-1-(Imidazol-4-yl)glycerol 3-phosphate <=> 3-(Imidazol-4-yl)-2-oxopropyl phosphate + H2O (R03457, EC 4.2.1.19). Catalysed by imidazoleglycerol-phosphate dehydratase: DA075_15170.
Step 7: 3-(Imidazol-4-yl)-2-oxopropyl phosphate <=> L-Histidinol phosphate. L-Histidinol phosphate + 2-Oxoglutarate <=> 3-(Imidazol-4-yl)-2-oxopropyl phosphate + L-Glutamate (R03243, EC 2.6.1.9). Catalysed by histidinol-phosphate aminotransferase: DA075_13245.
Step 8: L-Histidinol phosphate <=> L-Histidinol. L-Histidinol phosphate + H2O <=> L-Histidinol + Orthophosphate (R03013, EC 3.1.3.15). Catalysed by histidinol-phosphatase: hisN (DA075_01780).
Step 9: L-Histidinol <=> L-Histidinal. L-Histidinol + NAD+ <=> L-Histidinal + NADH + H+ (R03012, EC 1.1.1.23). Catalysed by histidinol dehydrogenase: hisD (DA075_12195).
Step 10: L-Histidinal <=> L-Histidine. L-Histidinal + H2O + NAD+ <=> L-Histidine + NADH + H+ (R01163, EC 1.1.1.23). Catalysed by histidinol dehydrogenase: hisD.

Tryptophan biosynthesis, chorismate => tryptophan (module M00023, complete in this genome)
Step 1: Chorismate <=> Anthranilate. Chorismate + Ammonia <=> Anthranilate + Pyruvate + H2O (R00985, EC 4.1.3.27). Catalysed by anthranilate synthase component I: trpE (DA075_03880); anthranilate synthase component II: DA075_20190. Alternatively: Chorismate + L-Glutamine <=> Anthranilate + Pyruvate + L-Glutamate (R00986, EC 4.1.3.27). Catalysed by anthranilate synthase component I: trpE; anthranilate synthase component II: DA075_20190.
Step 2: Anthranilate <=> N-(5-Phospho-D-ribosyl)anthranilate. N-(5-Phospho-D-ribosyl)anthranilate + Diphosphate <=> Anthranilate + 5-Phospho-alpha-D-ribose 1-diphosphate (R01073, EC 2.4.2.18). Catalysed by anthranilate phosphoribosyltransferase: trpD (DA075_20185).
Step 3: N-(5-Phospho-D-ribosyl)anthranilate <=> 1-(2-Carboxyphenylamino)-1-deoxy-D-ribulose 5-phosphate (R03509, EC 5.3.1.24). Catalysed by phosphoribosylanthranilate isomerase: DA075_22405.
Step 4: 1-(2-Carboxyphenylamino)-1-deoxy-D-ribulose 5-phosphate <=> Indoleglycerol phosphate. 1-(2-Carboxyphenylamino)-1-deoxy-D-ribulose 5-phosphate <=> Indoleglycerol phosphate + CO2 + H2O (R03508, EC 4.1.1.48). Catalysed by indole-3-glycerol phosphate synthase: DA075_20180.
Step 5: Indoleglycerol phosphate <=> L-Tryptophan. L-Serine + Indoleglycerol phosphate <=> L-Tryptophan + D-Glyceraldehyde 3-phosphate + H2O (R02722, EC 4.2.1.20). Catalysed by tryptophan synthase alpha chain: DA075_23440; tryptophan synthase beta chain: trpB (DA075_22400).

Threonine biosynthesis, aspartate => homoserine => threonine (module M00018, complete in this genome)
Step 1: L-Aspartate <=> 4-Phospho-L-aspartate. ATP + L-Aspartate <=> ADP + 4-Phospho-L-aspartate (R00480, EC 2.7.2.4). Catalysed by aspartate kinase: DA075_19550.
Step 2: 4-Phospho-L-aspartate <=> L-Aspartate 4-semialdehyde. L-Aspartate 4-semialdehyde + Orthophosphate + NADP+ <=> 4-Phospho-L-aspartate + NADPH + H+ (R02291, EC 1.2.1.11). Catalysed by aspartate-semialdehyde dehydrogenase: DA075_24690.
Step 3: L-Aspartate 4-semialdehyde <=> L-Homoserine. L-Homoserine + NAD+ <=> L-Aspartate 4-semialdehyde + NADH + H+ (R01773, EC 1.1.1.3). Catalysed by homoserine dehydrogenase: DA075_28645. Alternatively: L-Homoserine + NADP+ <=> L-Aspartate 4-semialdehyde + NADPH + H+ (R01775, EC 1.1.1.3). Catalysed by homoserine dehydrogenase: DA075_28645.
Step 4: L-Homoserine <=> O-Phospho-L-homoserine. ATP + L-Homoserine <=> ADP + O-Phospho-L-homoserine (R01771, EC 2.7.1.39). Catalysed by homoserine kinase type II: DA075_24925.
Step 5: O-Phospho-L-homoserine <=> L-Threonine. O-Phospho-L-homoserine + H2O <=> L-Threonine + Orthophosphate (R01466, EC 4.2.3.1). Catalysed by threonine synthase: DA075_10535.

Lycopene biosynthesis, geranylgeranyl-PP => lycopene (module M00097, complete in this genome)
Step 1: Geranylgeranyl diphosphate <=> Prephytoene diphosphate. 2 Geranylgeranyl diphosphate <=> Diphosphate + Prephytoene diphosphate (R02065, EC 2.5.1.32). Catalysed by 15-cis-phytoene synthase: DA075_04135, DA075_09430.
Step 2: Prephytoene diphosphate <=> 15-cis-Phytoene. Prephytoene diphosphate <=> Diphosphate + 15-cis-Phytoene (R04218, EC 2.5.1.32). Catalysed by 15-cis-phytoene synthase: DA075_04135, DA075_09430.
Step 3: 15-cis-Phytoene <=> 15,9'-dicis-Phytofluene. Reaction R09653. No gene is listed for this step.
Step 4: 15,9'-dicis-Phytofluene <=> 9,15,9'-tricis-zeta-Carotene. Reaction R09654. No gene is listed for this step.
Step 5: 9,15,9'-tricis-zeta-Carotene <=> 9,9'-dicis-zeta-Carotene. Reaction R09655. No gene is listed for this step.
Step 6: 9,9'-dicis-zeta-Carotene <=> 7,9,9'-tricis-Neurosporene. Reaction R09656. No gene is listed for this step.
Step 7: 7,9,9'-tricis-Neurosporene <=> 7,9,7',9'-tetracis-Lycopene. Reaction R09658. No gene is listed for this step.
Step 8: 7,9,7',9'-tetracis-Lycopene <=> Lycopene. Reaction R07512. No gene is listed for this step.
Step 9: From the product of step 2: 15-cis-Phytoene <=> all-trans-Phytofluene. 15-cis-Phytoene + Acceptor <=> all-trans-Phytofluene + Reduced acceptor (R09692, EC 1.3.99.28, 1.3.99.29, 1.3.99.31). Catalysed by phytoene desaturase: DA075_04130, DA075_07295.
Step 10: all-trans-Phytofluene <=> all-trans-zeta-Carotene. all-trans-Phytofluene + Acceptor <=> all-trans-zeta-Carotene + Reduced acceptor (R04787, EC 1.3.99.28, 1.3.99.29, 1.3.99.31). Catalysed by phytoene desaturase: DA075_04130, DA075_07295.
Step 11: all-trans-zeta-Carotene <=> all-trans-Neurosporene. all-trans-zeta-Carotene + Reduced acceptor + Oxygen <=> all-trans-Neurosporene + 2 H2O + Acceptor (R04798, EC 1.3.99.26, 1.3.99.28, 1.3.99.31). Catalysed by phytoene desaturase: DA075_04130, DA075_07295.
Step 12: all-trans-Neurosporene <=> Lycopene. all-trans-Neurosporene + Reduced acceptor + Oxygen <=> Lycopene + Acceptor + 2 H2O (R04800, EC 1.3.99.26, 1.3.99.31). Catalysed by phytoene desaturase: DA075_04130, DA075_07295.

Spirilloxanthin biosynthesis, bacteria, lycopene => spirilloxanthin (module M01039, complete in this genome)
Step 1: Lycopene <=> 1-Hydroxy-1,2-dihydrolycopene. Lycopene + H2O <=> 1-Hydroxy-1,2-dihydrolycopene (R07519, EC 4.2.1.131). Catalysed by carotenoid 1,2-hydratase: DA075_03935.
Step 2: 1-Hydroxy-1,2-dihydrolycopene <=> 3,4-Dehydrorhodopin. 1-Hydroxy-1,2-dihydrolycopene + Acceptor <=> 3,4-Dehydrorhodopin + Reduced acceptor (R07520, EC 1.3.99.27). Catalysed by 1-hydroxycarotenoid 3,4-desaturase: DA075_03940.
Step 3: 3,4-Dehydrorhodopin <=> Anhydrorhodovibrin. 3,4-Dehydrorhodopin + S-Adenosyl-L-methionine <=> Anhydrorhodovibrin + S-Adenosyl-L-homocysteine (R07521, EC 2.1.1.210). Catalysed by demethylspheroidene O-methyltransferase: DA075_03950.
Step 4: Anhydrorhodovibrin <=> Rhodovibrin. Anhydrorhodovibrin + H2O <=> Rhodovibrin (R07522, EC 4.2.1.131). Catalysed by carotenoid 1,2-hydratase: DA075_03935.
Step 5: Rhodovibrin <=> Hydroxyspirilloxanthin (R07523, EC 1.3.99.27). Catalysed by 1-hydroxycarotenoid 3,4-desaturase: DA075_03940.
Step 6: Hydroxyspirilloxanthin <=> Spirilloxanthin. Hydroxyspirilloxanthin + S-Adenosyl-L-methionine <=> Spirilloxanthin + S-Adenosyl-L-homocysteine (R07524, EC 2.1.1.210). Catalysed by demethylspheroidene O-methyltransferase: DA075_03950.

Leucine biosynthesis, 2-oxoisovalerate => 2-oxoisocaproate (module M00432, complete in this genome)
Step 1: 3-Methyl-2-oxobutanoic acid + Acetyl-CoA <=> alpha-Isopropylmalate. alpha-Isopropylmalate + CoA <=> Acetyl-CoA + 3-Methyl-2-oxobutanoic acid + H2O (R01213, EC 2.3.3.13). Catalysed by 2-isopropylmalate synthase: DA075_29415.
Step 2: alpha-Isopropylmalate <=> (2R,3S)-3-Isopropylmalate. alpha-Isopropylmalate <=> 2-Isopropylmaleate + H2O (R03968, EC 4.2.1.33). Catalysed by 3-isopropylmalate/(R)-2-methylmalate dehydratase large subunit: leuC (DA075_09395), leuC (DA075_17615); 3-isopropylmalate/(R)-2-methylmalate dehydratase small subunit: leuD (DA075_05070), leuD (DA075_09400). Then: (2R,3S)-3-Isopropylmalate <=> 2-Isopropylmaleate + H2O (R04001, EC 4.2.1.33). Catalysed by 3-isopropylmalate/(R)-2-methylmalate dehydratase large subunit: leuC; 3-isopropylmalate/(R)-2-methylmalate dehydratase small subunit: leuD.
Step 3: (2R,3S)-3-Isopropylmalate => 4-Methyl-2-oxopentanoate. (2R,3S)-3-Isopropylmalate + NAD+ <=> (2S)-2-Isopropyl-3-oxosuccinate + NADH + H+ (R04426, EC 1.1.1.85). Catalysed by 3-isopropylmalate dehydrogenase: DA075_14485, leuB (DA075_24670). Then: 4-Methyl-2-oxopentanoate + CO2 <=> (2S)-2-Isopropyl-3-oxosuccinate (R01652). Non-enzymatic.

dTDP-L-Rha biosynthesis, Glc-1P => dTDP-L-Rha (module M00793, complete in this genome)
Step 1: D-Glucose 1-phosphate <=> dTDP-glucose. dTTP + D-Glucose 1-phosphate <=> Diphosphate + dTDP-glucose (R02328, EC 2.7.7.24). Catalysed by glucose-1-phosphate thymidylyltransferase: rfbA (DA075_15390).
Step 2: dTDP-glucose <=> dTDP-4-oxo-6-deoxy-D-glucose. dTDP-glucose <=> dTDP-4-oxo-6-deoxy-D-glucose + H2O (R06513, EC 4.2.1.46). Catalysed by dTDP-glucose 4,6-dehydratase: rfbB (DA075_15400).
Step 3: dTDP-4-oxo-6-deoxy-D-glucose <=> dTDP-4-dehydro-beta-L-rhamnose (R06514, EC 5.1.3.13). Catalysed by dTDP-4-dehydrorhamnose 3,5-epimerase: rfbC (DA075_15405).
Step 4: dTDP-4-dehydro-beta-L-rhamnose <=> dTDP-L-rhamnose. dTDP-L-rhamnose + NADP+ <=> dTDP-4-dehydro-beta-L-rhamnose + NADPH + H+ (R02777, EC 1.1.1.133). Catalysed by dTDP-4-dehydrorhamnose reductase: rfbD (DA075_15395).

Cysteine biosynthesis, serine => cysteine (module M00021, complete in this genome)
Step 1: L-Serine <=> O-Acetyl-L-serine. L-Serine + Acetyl-CoA <=> O-Acetyl-L-serine + CoA (R00586, EC 2.3.1.30). Catalysed by serine O-acetyltransferase: cysE (DA075_22765), DA075_25315, DA075_25360, cysE (DA075_30940).
Step 2: O-Acetyl-L-serine + Hydrogen sulfide <=> L-Cysteine. O-Acetyl-L-serine + Hydrogen sulfide <=> L-Cysteine + Acetate (R00897, EC 2.5.1.47). Catalysed by cysteine synthase: cysK (DA075_00250), DA075_15865, DA075_28580.

Heme biosynthesis, plants and bacteria, glutamate => heme (module M00121, partly present)
Step 1: L-Glutamate <=> L-Glutamyl-tRNA(Glu). tRNA(Glu) + L-Glutamate + ATP <=> L-Glutamyl-tRNA(Glu) + Diphosphate + AMP (R05578, EC 6.1.1.17). Catalysed by glutamyl-tRNA synthetase: DA075_13395, DA075_19690.
Step 2: L-Glutamyl-tRNA(Glu) <=> (S)-4-Amino-5-oxopentanoate. Reaction R04109. No gene is listed for this step.
Step 3: (S)-4-Amino-5-oxopentanoate <=> 5-Aminolevulinate. 5-Aminolevulinate <=> (S)-4-Amino-5-oxopentanoate (R02272, EC 5.4.3.8). Catalysed by glutamate-1-semialdehyde 2,1-aminomutase: DA075_18825.
Step 4: 5-Aminolevulinate <=> Porphobilinogen. 2 5-Aminolevulinate <=> Porphobilinogen + 2 H2O (R00036, EC 4.2.1.24). Catalysed by porphobilinogen synthase: DA075_13655.
Step 5: Porphobilinogen <=> Hydroxymethylbilane. 4 Porphobilinogen + H2O <=> Hydroxymethylbilane + 4 Ammonia (R00084, EC 2.5.1.61). Catalysed by hydroxymethylbilane synthase: DA075_01750.
Step 6: Hydroxymethylbilane <=> Uroporphyrinogen III. Hydroxymethylbilane <=> Uroporphyrinogen III + H2O (R03165, EC 4.2.1.75). Catalysed by uroporphyrinogen-III synthase: DA075_20285.
Step 7: Uroporphyrinogen III <=> Coproporphyrinogen III. Uroporphyrinogen III <=> Coproporphyrinogen III + 4 CO2 (R03197, EC 4.1.1.37). Catalysed by uroporphyrinogen decarboxylase: DA075_12305.
Step 8: Coproporphyrinogen III <=> Protoporphyrinogen IX. Coproporphyrinogen III + Oxygen <=> Protoporphyrinogen IX + 2 CO2 + 2 H2O (R03220, EC 1.3.3.3). Catalysed by coproporphyrinogen III oxidase: DA075_27425. Alternatively: Coproporphyrinogen III + 2 S-Adenosyl-L-methionine <=> Protoporphyrinogen IX + 2 CO2 + 2 L-Methionine + 2 5'-Deoxyadenosine (R06895, EC 1.3.98.3). Catalysed by oxygen-independent coproporphyrinogen III oxidase: hemN (DA075_29635).
Step 9: Protoporphyrinogen IX => Protoporphyrin. Protoporphyrinogen IX + 3 Acceptor <=> Protoporphyrin + 3 Reduced acceptor (R12605, EC 1.3.99.-). Catalysed by protoporphyrinogen IX oxidase: hemJ (DA075_12300).
Step 10: Protoporphyrin <=> Heme. Protoporphyrin + Fe2+ <=> Heme + 2 H+ (R00310, EC 4.98.1.1). Catalysed by protoporphyrin/coproporphyrin ferrochelatase: DA075_19840.

Photorespiration (module M00532, partly present)
Step 1: D-Ribulose 1,5-bisphosphate <=> 2-Phosphoglycolate + 3-Phospho-D-glycerate. Reaction R03140. No gene is listed for this step.
Step 2: 2-Phosphoglycolate <=> Glycolate. 2-Phosphoglycolate + H2O <=> Glycolate + Orthophosphate (R01334, EC 3.1.3.18). Catalysed by phosphoglycolate phosphatase: DA075_07105, gph (DA075_21650), DA075_26495.
Step 3: Glycolate + Oxygen <=> Glyoxylate + Hydrogen peroxide (R00475, EC 1.1.3.15). Catalysed by glycolate dehydrogenase FAD-linked subunit: DA075_01085; glycolate dehydrogenase FAD-binding subunit: DA075_23120; glycolate dehydrogenase iron-sulfur subunit: DA075_19760.
Step 4: Hydrogen peroxide <=> Oxygen. 2 Hydrogen peroxide <=> Oxygen + 2 H2O (R00009, EC 1.11.1.6). Catalysed by catalase: DA075_06995, DA075_08770, DA075_16765.
Step 5: From the product of step 3: Glyoxylate + L-Glutamate <=> 2-Oxoglutarate + Glycine. Glycine + 2-Oxoglutarate <=> Glyoxylate + L-Glutamate (R00372, EC 2.6.1.44). Catalysed by alanine-glyoxylate transaminase / serine-glyoxylate transaminase / serine-pyruvate transaminase: DA075_26520.
Alternative to step 5: Glyoxylate => Glycine. L-Alanine + Glyoxylate <=> Pyruvate + Glycine (R00369, EC 2.6.1.44). Catalysed by alanine-glyoxylate transaminase / serine-glyoxylate transaminase / serine-pyruvate transaminase: DA075_26520.
Step 6: Glycine <=> L-Serine. 5,10-Methylenetetrahydrofolate + Glycine + H2O <=> Tetrahydrofolate + L-Serine (R00945, EC 2.1.2.1). Catalysed by glycine hydroxymethyltransferase: DA075_00460, glyA (DA075_15275).
Step 7: L-Serine + Glyoxylate <=> Hydroxypyruvate + Glycine (R00588, EC 2.6.1.45). Catalysed by alanine-glyoxylate transaminase / serine-glyoxylate transaminase / serine-pyruvate transaminase: DA075_26520.
Step 8: Hydroxypyruvate <=> D-Glycerate. D-Glycerate + NAD+ <=> Hydroxypyruvate + NADH + H+ (R01388, EC 1.1.1.26, 1.1.1.29, 1.1.1.81). Catalysed by glyoxylate reductase: DA075_21185; glycerate dehydrogenase: DA075_26525; glyoxylate/hydroxypyruvate reductase: DA075_12830, DA075_21800, DA075_25435. Alternatively: D-Glycerate + NADP+ <=> Hydroxypyruvate + NADPH + H+ (R01392, EC 1.1.1.79, 1.1.1.81). Catalysed by glyoxylate/hydroxypyruvate reductase: DA075_12830, DA075_21800, DA075_25435.
Step 9: D-Glycerate <=> 3-Phospho-D-glycerate. Reaction R01514. No gene is listed for this step.
Step 10: From the product of step 7: Glycine <=> Ammonia. Glycine + Tetrahydrofolate + NAD+ <=> 5,10-Methylenetetrahydrofolate + Ammonia + CO2 + NADH + H+ (R01221, EC 1.4.1.27). Catalysed by glycine cleavage system P protein (glycine dehydrogenase): gcvP (DA075_12340); dihydrolipoyl dehydrogenase: lpdA (DA075_04155), lpdA (DA075_06270), DA075_12030, lpdA (DA075_15650), DA075_26150; glycine cleavage system T protein (aminomethyltransferase): DA075_12350; glycine cleavage system H protein: gcvH (DA075_12345).

Riboflavin biosynthesis, plants and bacteria, GTP => riboflavin/FMN/FAD (module M00125, partly present)
Step 1: GTP <=> 2,5-Diamino-6-(5-phospho-D-ribosylamino)pyrimidin-4(3H)-one. GTP + 4 H2O <=> Formate + 2,5-Diamino-6-(5-phospho-D-ribosylamino)pyrimidin-4(3H)-one + 2 Orthophosphate (R00425, EC 3.5.4.25). Catalysed by GTP cyclohydrolase II: DA075_16140; 3,4-dihydroxy 2-butanone 4-phosphate synthase / GTP cyclohydrolase II: ribB (DA075_29865).
Step 2: 2,5-Diamino-6-(5-phospho-D-ribosylamino)pyrimidin-4(3H)-one <=> 5-Amino-6-(5'-phosphoribosylamino)uracil. 2,5-Diamino-6-(5-phospho-D-ribosylamino)pyrimidin-4(3H)-one + H2O <=> 5-Amino-6-(5'-phosphoribosylamino)uracil + Ammonia (R03459, EC 3.5.4.26). Catalysed by diaminohydroxyphosphoribosylaminopyrimidine deaminase / 5-amino-6-(5-phosphoribosylamino)uracil reductase: ribD (DA075_15265).
Step 3: 5-Amino-6-(5'-phosphoribosylamino)uracil <=> 5-Amino-6-(5'-phospho-D-ribitylamino)uracil. 5-Amino-6-(5'-phospho-D-ribitylamino)uracil + NADP+ <=> 5-Amino-6-(5'-phosphoribosylamino)uracil + NADPH + H+ (R03458, EC 1.1.1.193). Catalysed by diaminohydroxyphosphoribosylaminopyrimidine deaminase / 5-amino-6-(5-phosphoribosylamino)uracil reductase: ribD.
Step 4: 5-Amino-6-(5'-phospho-D-ribitylamino)uracil <=> 5-Amino-6-(1-D-ribitylamino)uracil. Reaction R07280. No gene is listed for this step.
Step 5: New starting compound: D-Ribulose 5-phosphate <=> L-3,4-Dihydroxybutan-2-one 4-phosphate. D-Ribulose 5-phosphate <=> L-3,4-Dihydroxybutan-2-one 4-phosphate + Formate (R07281, EC 4.1.99.12). Catalysed by 3,4-dihydroxy 2-butanone 4-phosphate synthase / GTP cyclohydrolase II: ribB.
Step 6: 5-Amino-6-(1-D-ribitylamino)uracil + L-3,4-Dihydroxybutan-2-one 4-phosphate <=> 6,7-Dimethyl-8-(D-ribityl)lumazine. 5-Amino-6-(1-D-ribitylamino)uracil + L-3,4-Dihydroxybutan-2-one 4-phosphate <=> 6,7-Dimethyl-8-(D-ribityl)lumazine + 2 H2O + Orthophosphate (R04457, EC 2.5.1.78). Catalysed by 6,7-dimethyl-8-ribityllumazine synthase: DA075_15200.
Step 7: 6,7-Dimethyl-8-(D-ribityl)lumazine <=> Riboflavin. 2 6,7-Dimethyl-8-(D-ribityl)lumazine <=> Riboflavin + 5-Amino-6-(1-D-ribitylamino)uracil (R00066, EC 2.5.1.9). Catalysed by riboflavin synthase: DA075_15260.
Step 8: Riboflavin <=> FMN. ATP + Riboflavin <=> ADP + FMN (R00549, EC 2.7.1.26). Catalysed by riboflavin kinase / FMN adenylyltransferase: DA075_23945.
Step 9: FMN <=> FAD. ATP + FMN <=> Diphosphate + FAD (R00161, EC 2.7.7.2). Catalysed by riboflavin kinase / FMN adenylyltransferase: DA075_23945.

C5 isoprenoid biosynthesis, non-mevalonate pathway (module M00096, partly present)
Step 1: D-Glyceraldehyde 3-phosphate + Pyruvate <=> 1-Deoxy-D-xylulose 5-phosphate. Pyruvate + D-Glyceraldehyde 3-phosphate <=> 1-Deoxy-D-xylulose 5-phosphate + CO2 (R05636, EC 2.2.1.7). Catalysed by 1-deoxy-D-xylulose-5-phosphate synthase: DA075_06170, DA075_26860.
Step 2: 1-Deoxy-D-xylulose 5-phosphate <=> 2-C-Methyl-D-erythritol 4-phosphate. 2-C-Methyl-D-erythritol 4-phosphate + NADP+ <=> 1-Deoxy-D-xylulose 5-phosphate + NADPH + H+ (R05688, EC 1.1.1.267). Catalysed by 1-deoxy-D-xylulose-5-phosphate reductoisomerase: DA075_02505.
Step 3: 2-C-Methyl-D-erythritol 4-phosphate <=> 4-(Cytidine 5'-diphospho)-2-C-methyl-D-erythritol. 2-C-Methyl-D-erythritol 4-phosphate + CTP <=> 4-(Cytidine 5'-diphospho)-2-C-methyl-D-erythritol + Diphosphate (R05633, EC 2.7.7.60). Catalysed by 2-C-methyl-D-erythritol 4-phosphate cytidylyltransferase / 2-C-methyl-D-erythritol 2,4-cyclodiphosphate synthase: ispDF (DA075_06930).
Step 4: 4-(Cytidine 5'-diphospho)-2-C-methyl-D-erythritol <=> 2-Phospho-4-(cytidine 5'-diphospho)-2-C-methyl-D-erythritol. 4-(Cytidine 5'-diphospho)-2-C-methyl-D-erythritol + ATP <=> 2-Phospho-4-(cytidine 5'-diphospho)-2-C-methyl-D-erythritol + ADP (R05634, EC 2.7.1.148). Catalysed by 4-diphosphocytidyl-2-C-methyl-D-erythritol kinase: DA075_04370.
Step 5: 2-Phospho-4-(cytidine 5'-diphospho)-2-C-methyl-D-erythritol <=> 2-C-Methyl-D-erythritol 2,4-cyclodiphosphate. 2-Phospho-4-(cytidine 5'-diphospho)-2-C-methyl-D-erythritol <=> 2-C-Methyl-D-erythritol 2,4-cyclodiphosphate + CMP (R05637, EC 4.6.1.12). Catalysed by 2-C-methyl-D-erythritol 4-phosphate cytidylyltransferase / 2-C-methyl-D-erythritol 2,4-cyclodiphosphate synthase: ispDF.
Step 6: 2-C-Methyl-D-erythritol 2,4-cyclodiphosphate <=> 1-Hydroxy-2-methyl-2-butenyl 4-diphosphate. 2-C-Methyl-D-erythritol 2,4-cyclodiphosphate + 2 Reduced ferredoxin <=> 1-Hydroxy-2-methyl-2-butenyl 4-diphosphate + H2O + 2 Oxidized ferredoxin (R08689, EC 1.17.7.1). Catalysed by (E)-4-hydroxy-3-methylbut-2-enyl-diphosphate synthase: ispG (DA075_25500). Alternatively: 1-Hydroxy-2-methyl-2-butenyl 4-diphosphate + H2O + Oxidized flavodoxin <=> 2-C-Methyl-D-erythritol 2,4-cyclodiphosphate + Reduced flavodoxin (R10859, EC 1.17.7.3). Catalysed by (E)-4-hydroxy-3-methylbut-2-enyl-diphosphate synthase: ispG.
Step 7: 1-Hydroxy-2-methyl-2-butenyl 4-diphosphate <=> Isopentenyl diphosphate. 1-Hydroxy-2-methyl-2-butenyl 4-diphosphate + 2 Reduced ferredoxin + 2 H+ <=> Isopentenyl diphosphate + 2 Oxidized ferredoxin + H2O (R05884, EC 1.17.7.4). Catalysed by 4-hydroxy-3-methylbut-2-en-1-yl diphosphate reductase: DA075_19860, DA075_24930.
Step 8: Isopentenyl diphosphate <=> Dimethylallyl diphosphate. Reaction R01123. No gene is listed for this step.

Lysine biosynthesis, DAP aminotransferase pathway, aspartate => lysine (module M00527, partly present)
Step 1: L-Aspartate <=> 4-Phospho-L-aspartate. Reaction R00480 (DA075_19550), as in step 1 of module M00018.
Step 2: 4-Phospho-L-aspartate <=> L-Aspartate 4-semialdehyde. Reaction R02291 (DA075_24690), as in step 2 of module M00018.
Step 3: L-Aspartate 4-semialdehyde <=> (2S,4S)-4-Hydroxy-2,3,4,5-tetrahydrodipicolinate. L-Aspartate 4-semialdehyde + Pyruvate <=> (2S,4S)-4-Hydroxy-2,3,4,5-tetrahydrodipicolinate + H2O (R10147, EC 4.3.3.7). Catalysed by 4-hydroxy-tetrahydrodipicolinate synthase: DA075_05300, dapA (DA075_07045), DA075_09115, DA075_11020, DA075_13600, DA075_19055, DA075_23080, DA075_30920.
Step 4: (2S,4S)-4-Hydroxy-2,3,4,5-tetrahydrodipicolinate <=> 2,3,4,5-Tetrahydrodipicolinate. 2,3,4,5-Tetrahydrodipicolinate + NAD+ + H2O <=> (2S,4S)-4-Hydroxy-2,3,4,5-tetrahydrodipicolinate + NADH + H+ (R04198, EC 1.17.1.8). Catalysed by 4-hydroxy-tetrahydrodipicolinate reductase: DA075_16565. Alternatively: 2,3,4,5-Tetrahydrodipicolinate + NADP+ + H2O <=> (2S,4S)-4-Hydroxy-2,3,4,5-tetrahydrodipicolinate + NADPH + H+ (R04199, EC 1.17.1.8). Catalysed by 4-hydroxy-tetrahydrodipicolinate reductase: DA075_16565.
Step 5: 2,3,4,5-Tetrahydrodipicolinate <=> LL-2,6-Diaminoheptanedioate. Reaction R07613. No gene is listed for this step.
Step 6: LL-2,6-Diaminoheptanedioate <=> meso-2,6-Diaminoheptanedioate (R02735, EC 5.1.1.7). Catalysed by diaminopimelate epimerase: DA075_10585.
Step 7: meso-2,6-Diaminoheptanedioate <=> L-Lysine. meso-2,6-Diaminoheptanedioate <=> L-Lysine + CO2 (R00451, EC 4.1.1.20). Catalysed by diaminopimelate decarboxylase: lysA (DA075_31435).

Siroheme biosynthesis, glutamyl-tRNA => siroheme (module M00846, partly present)
Step 1: L-Glutamyl-tRNA(Glu) <=> (S)-4-Amino-5-oxopentanoate. Reaction R04109. No gene is listed for this step.
Step 2: (S)-4-Amino-5-oxopentanoate <=> 5-Aminolevulinate. Reaction R02272 (DA075_18825), as in step 3 of module M00121.
Step 3: 5-Aminolevulinate <=> Porphobilinogen. Reaction R00036 (DA075_13655), as in step 4 of module M00121.
Step 4: Porphobilinogen <=> Hydroxymethylbilane. Reaction R00084 (DA075_01750), as in step 5 of module M00121.
Step 5: Hydroxymethylbilane <=> Uroporphyrinogen III. Reaction R03165 (DA075_20285), as in step 6 of module M00121.
Step 6: Uroporphyrinogen III <=> Precorrin 2. 2 S-Adenosyl-L-methionine + Uroporphyrinogen III <=> 2 S-Adenosyl-L-homocysteine + Precorrin 2 (R03194, EC 2.1.1.107). Catalysed by uroporphyrin-III C-methyltransferase / precorrin-2 dehydrogenase / sirohydrochlorin ferrochelatase: cobA (DA075_25690).
Step 7: Precorrin 2 <=> Sirohydrochlorin. Precorrin 2 + NAD+ <=> Sirohydrochlorin + NADH + H+ (R03947, EC 1.3.1.76). Catalysed by uroporphyrin-III C-methyltransferase / precorrin-2 dehydrogenase / sirohydrochlorin ferrochelatase: cobA.
Step 8: Sirohydrochlorin <=> Siroheme. Siroheme + 2 H+ <=> Fe2+ + Sirohydrochlorin (R02864, EC 4.99.1.4). Catalysed by uroporphyrin-III C-methyltransferase / precorrin-2 dehydrogenase / sirohydrochlorin ferrochelatase: cobA.

Ubiquinone biosynthesis, prokaryotes, chorismate (+ polyprenyl-PP) => ubiquinol (module M00117, partly present)
Step 1: Chorismate <=> 4-Hydroxybenzoate. Reaction R01302. No gene is listed for this step.
Step 2: 4-Hydroxybenzoate + all-trans-Polyprenyl diphosphate <=> 4-Hydroxy-3-polyprenylbenzoate. all-trans-Polyprenyl diphosphate + 4-Hydroxybenzoate <=> 4-Hydroxy-3-polyprenylbenzoate + Diphosphate (R05000, EC 2.5.1.39). Catalysed by 4-hydroxybenzoate polyprenyltransferase: DA075_04820.
Step 3: 4-Hydroxy-3-polyprenylbenzoate <=> 2-Polyprenylphenol. 2-Polyprenylphenol + CO2 <=> 4-Hydroxy-3-polyprenylbenzoate (R04985, EC 4.1.1.98). Catalysed by flavin prenyltransferase: DA075_33395.
Step 4: 2-Polyprenylphenol <=> 2-Polyprenyl-6-hydroxyphenol. Reaction R08768. No gene is listed for this step.
Step 5: 2-Polyprenyl-6-hydroxyphenol <=> 2-Polyprenyl-6-methoxyphenol. 2-Polyprenyl-6-hydroxyphenol + S-Adenosyl-L-methionine <=> 2-Polyprenyl-6-methoxyphenol + S-Adenosyl-L-homocysteine (R08769, EC 2.1.1.222). Catalysed by 2-polyprenyl-6-hydroxyphenyl methylase / 3-demethylubiquinone-9 3-methyltransferase: DA075_19545.
Step 6: 2-Polyprenyl-6-methoxyphenol <=> 2-Methoxy-6-all-trans-polyprenyl-1,4-benzoquinol. 2-Polyprenyl-6-methoxyphenol + Oxygen <=> 2-Methoxy-6-all-trans-polyprenyl-1,4-benzoquinol + H2O (R12658, EC 1.14.13.-). Catalysed by 2-octaprenyl-6-methoxyphenol hydroxylase: DA075_11215, DA075_20730.
Step 7: 2-Methoxy-6-all-trans-polyprenyl-1,4-benzoquinol <=> 5-Methoxy-2-methyl-3-(all-trans-polyprenyl)benzene-1,4-diol. S-Adenosyl-L-methionine + 2-Methoxy-6-all-trans-polyprenyl-1,4-benzoquinol <=> S-Adenosyl-L-homocysteine + 5-Methoxy-2-methyl-3-(all-trans-polyprenyl)benzene-1,4-diol (R09737, EC 2.1.1.201). Catalysed by demethylmenaquinone methyltransferase / 2-methoxy-6-polyprenyl-1,4-benzoquinol methylase: DA075_32525.
Step 8: 5-Methoxy-2-methyl-3-(all-trans-polyprenyl)benzene-1,4-diol <=> 3-Demethylubiquinol. Reaction R12067. No gene is listed for this step.
Step 9: 3-Demethylubiquinol <=> Ubiquinol. S-Adenosyl-L-methionine + 3-Demethylubiquinol <=> S-Adenosyl-L-homocysteine + Ubiquinol (R12657, EC 2.1.1.64). Catalysed by 2-polyprenyl-6-hydroxyphenyl methylase / 3-demethylubiquinone-9 3-methyltransferase: DA075_19545.

Shikimate pathway, phosphoenolpyruvate + erythrose-4P => chorismate (module M00022, partly present)
Step 1: Phosphoenolpyruvate + D-Erythrose 4-phosphate <=> 2-Dehydro-3-deoxy-D-arabino-heptonate 7-phosphate. Phosphoenolpyruvate + D-Erythrose 4-phosphate + H2O <=> 2-Dehydro-3-deoxy-D-arabino-heptonate 7-phosphate + Orthophosphate (R01826, EC 2.5.1.54). Catalysed by 3-deoxy-7-phosphoheptulonate synthase: DA075_21600.
Step 2: 2-Dehydro-3-deoxy-D-arabino-heptonate 7-phosphate <=> 3-Dehydroquinate. Reaction R03083. No gene is listed for this step.
Step 3: 3-Dehydroquinate <=> 3-Dehydroshikimate. 3-Dehydroquinate <=> 3-Dehydroshikimate + H2O (R03084, EC 4.2.1.10). Catalysed by 3-dehydroquinate dehydratase II: aroQ (DA075_02885), DA075_25270.
Step 4: 3-Dehydroshikimate <=> Shikimate. Shikimate + NADP+ <=> 3-Dehydroshikimate + NADPH + H+ (R02413, EC 1.1.1.25). Catalysed by shikimate dehydrogenase: DA075_12320.
Step 5: Shikimate <=> Shikimate 3-phosphate. Reaction R02412. No gene is listed for this step.
